D2R04 (sirno/niche_expansion_data): Pyrimidine catabolism
Organism: an organism or community that the file does not name
3 reactions and 2 genes.
The model file names no subsystems; reactions are grouped by the subsystem or pathway that their identifiers have in BiGG, VMH, KEGG or MetaCyc, so a group may be only a fragment of its pathway.

- 5,6-dihydrouracil + H2O -> H+ + N-Carbamoyl-beta-alanine in the cytosol. Dihydropyrimidinase (5,6-dihydrouracil) (EC 3.5.2.2), no gene assigned.
- 2 H+ + H2O + N-Carbamoyl-beta-alanine -> Beta-Alanine + CO2 + Ammonium in the cytosol. B-ureidopropionase (EC 3.5.1.6), encoded by SEED_fig_6666666_289149_peg_765.
- 5,6-dihydrouracil + NADP+ <-> H+ + NADPH + Uracil in the cytosol. Dihydrouracil dehydrogenase (NADP) (EC 1.3.1.2), encoded by SEED_fig_6666666_289149_peg_771.

Genes: SEED_fig_6666666_289149_peg_771, SEED_fig_6666666_289149_peg_765